AGORA2 Streptococcus dysgalactiae subsp equisimilis ATCC 12394: Tyrosine metabolism
Organism: Streptococcus dysgalactiae subsp equisimilis ATCC 12394
4 reactions and 15 genes.

1. 3, 4-Dihydroxyphenylethyleneglycol:NAD+ Oxidoreductase, EC 1.1.1.1
   3,4-Dihydroxymandelaldehyde + H+ + NADH <-> 3,4-Dihydroxyphenylethyleneglycol + NAD+  (cytosol)
   Genes: SDE12394_RS00320 or WP_003055460.1 or SDE12394_RS00325

2. ATP:[protein]-L-tyrosine O-phosphotransferase (receptor-type)
   ATP + H+ + Protein tyrosine <-> Protein Tyrosine Phosphate + ADP  (cytosol)
   Genes: WP_014612235.1 or WP_003057521.1 or WP_014612593.1

3. Tyrosine Transaminase, EC 2.6.1.1, 2.6.1.5, 2.6.1.57, 2.6.1.9
   2-Oxoglutarate + L-tyrosine <-> 3-(4-hydroxyphenyl)pyruvate + L-glutamate  (cytosol)
   Genes: 663954.3.714_21.peg or 663954.3.793_21.peg

4. 4-Hydroxyphenylpyruvate:oxygen oxidoreductase (decarboxylating)
   2 3-(4-hydroxyphenyl)pyruvate + O2 -> 2 4-hydroxyphenylacetate + 2 CO2  (cytosol)
   Genes: WP_041784697.1 or SDE12394_RS06040 or SDE12394_RS06045 or WP_041784698.1 or WP_003054306.1 or SDE12394_RS06055 or SDE12394_RS06050

Genes: SDE12394_RS00320, WP_003055460.1, SDE12394_RS00325, WP_041784697.1, SDE12394_RS06040, SDE12394_RS06045, WP_041784698.1, WP_003054306.1, SDE12394_RS06055, SDE12394_RS06050, WP_014612235.1, WP_003057521.1, WP_014612593.1, 663954.3.714_21.peg, 663954.3.793_21.peg